One subsystem of model_spneumoniaeR6 (BioSystemsUM/BioISO), a genome-scale metabolic model of an organism or community that the file does not name: 10 reactions and 10 genes.

1. ATP+Choline=>ADP+Cholinephosphate, EC 2.7.1.32
   ATP + Choline → Choline phosphate + ADP  (cytoplasmic)
   Genes: pck [spr1147]
   KEGG R01021

2. Glyceronephosphate+NADPH+H+=>sn-Glycerol3-phosphate+NADP+, EC 1.1.1.94
   H+ + Glycerone phosphate + NADPH → NADP+ + sn-Glycerol 3-phosphate  (cytoplasmic)
   Genes: spr0218 or gpsA [spr1902]
   KEGG R00844

3. CDP-diacylglycerol+sn-Glycerol3-phosphate=>CMP+Phosphatidylglycerophosphate, EC 2.7.8.5
   CDP-diacylglycerol + sn-Glycerol 3-phosphate → CMP + Phosphatidylglycerophosphate  (cytoplasmic)
   Genes: pgsA [spr2027]
   KEGG R01801

4. Phosphatidylglycerophosphate+H2O=>Phosphatidylglycerol+Orthophosphate, EC 3.1.3.27
   H2O + Phosphatidylglycerophosphate → Phosphatidylglycerol + Orthophosphate  (cytoplasmic)
   Genes: spr1189
   KEGG R02029

5. Phosphatidylglycerol+CDP-diacylglycerol=>Cardiolipin+CMP
   CDP-diacylglycerol + Phosphatidylglycerol → CMP + Cardiolipin  (cytoplasmic)
   KEGG R02030

6. 2phosphatidylglycerol=>cardiolipin+glycerol
   2 Phosphatidylglycerol → Glycerol + Cardiolipin  (cytoplasmic)
   Genes: spr0180
   KEGG R07390

7. Glyceronephosphate+NADH+H+=>sn-Glycerol3-phosphate+NAD+, EC 1.1.1.8, 1.1.1.94
   NADH + H+ + Glycerone phosphate → sn-Glycerol 3-phosphate + NAD+  (cytoplasmic)
   Genes: spr0218 or gpsA [spr1902]
   KEGG R00842

8. ATP+1,2-Diacyl-sn-glycerol=>ADP+Phosphatidate, EC 2.7.1.107
   1,2-Diacyl-sn-glycerol + ATP → Phosphatidate + ADP  (cytoplasmic)
   Genes: dgkA [spr0870]
   KEGG R02240

9. Phosphatidate+H2O=>1,2-Diacyl-sn-glycerol+Orthophosphate, EC 3.1.3.4, 3.1.3.81
   H2O + Phosphatidate → 1,2-Diacyl-sn-glycerol + Orthophosphate  (cytoplasmic)
   Genes: spr1732 or spr0434
   KEGG R02239

10. CTP+Phosphatidate=>Diphosphate+CDP-diacylglycerol, EC 2.7.7.41
   CTP + Phosphatidate → CDP-diacylglycerol + Diphosphate  (cytoplasmic)
   Genes: cdsA [spr0241]
   KEGG R01799

Genes: pck, spr0218, gpsA, spr1189, dgkA, spr0180, spr1732, spr0434, pgsA, cdsA

Subsystem: Glycerophospholipid metabolism